One subsystem of AGORA 1.03 Bacteroides ovatus SD CMC 3f, a genome-scale metabolic model of Bacteroides ovatus SD CMC 3f: 3 reactions and 9 genes.

1. Acetyl Coenzyme A Carboxylase, EC 6.4.1.2
   Acetyl-CoA + ATP + Bicarbonate -> ADP + H+ + Malonyl-CoA + phosphate  (cytosol)
   Genes: 702443.3.peg.1383 or (702443.3.peg.3913 and 702443.3.peg.5182)

2. Malonyl Coenzyme A-Acp Transacylase, EC 2.3.1.-, 2.3.1.0, 2.3.1.39
   acyl carrier protein + Malonyl-CoA <-> CoA + Malonyl-[acyl-carrier protein]  (cytosol)
   Genes: 702443.3.peg.1797

3. Acetyl Coenzyme A Acp Transacylase, EC 2.3.1.-, 2.3.1.179, 2.3.1.180
   acyl carrier protein + Acetyl-CoA <-> Acetyl-ACP + CoA  (cytosol)
   Genes: (702443.3.peg.369 and 702443.3.peg.582) or (702443.3.peg.369 and 702443.3.peg.968) or (702443.3.peg.3713 and 702443.3.peg.3715 and 702443.3.peg.582 and 702443.3.peg.968) or (702443.3.peg.3715 and 702443.3.peg.968)

Subsystem: Fatty acid oxidation